Cardiolipin Biosynthesis CL(i-12:0/i-18:0/i-15:0/i-22:0) (SMP0053179, PW054087)

Organism: Homo sapiens
Category: Disease

Summary
Cardiolipin (CL) is an important component of the inner mitochondrial membrane where it constitutes about 20% of the total lipid composition. It is essential for the optimal function of numerous enzymes that are involved in mitochondrial energy metabolism. (Wikipedia) Cardiolipin biosynthesis occurs mainly in the mitochondria, but there also exists an alternative synthesis route for CDP-diacylglycerol that takes place in the endoplasmic reticulum. This second route may supplement this pathway. All membrane-localized enzymes are coloured dark green in the image. First, dihydroxyacetone phosphate (or glycerone phosphate) from glycolysis is used by the cytosolic enzyme glycerol-3-phosphate dehydrogenase [NAD(+)] to synthesize sn-glycerol 3-phosphate. Second, the mitochondrial outer membrane enzyme glycerol-3-phosphate acyltransferase esterifies an acyl-group to the sn-1 position of sn-glycerol 3-phosphate to form 1-acyl-sn-glycerol 3-phosphate (lysophosphatidic acid or LPA). Third, the enzyme 1-acyl-sn-glycerol-3-phosphate acyltransferase converts LPA into phosphatidic acid (PA or 1,2-diacyl-sn-glycerol 3-phosphate) by esterifying an acyl-group to the sn-2 position of the glycerol backbone. PA is then transferred to the inner mitochondrial membrane to continue cardiolipin synthesis. Fourth, magnesium-dependent phosphatidate cytidylyltransferase catalyzes the conversion of PA into CDP-diacylglycerol. Fifth, CDP-diacylglycerol--glycerol-3-phosphate 3-phosphatidyltransferase synthesizes phosphatidylglycerophosphate (PGP). Sixth, phosphatidylglycerophosphatase and protein-tyrosine phosphatase dephosphorylates PGP to form phosphatidylglycerol (PG). Last, cardiolipin synthase catalyzes the synthesis of cardiolipin by transferring a phosphatidyl group from a second CDP-diacylglycerol to PG. It requires a divalent metal cation cofactor. Newly synthesized cardiolipins undergo remodeling, a process carried out by the enzyme tafazzin. A mutated tafazzin gene disrupts this post-synthetic remodeling and causes Barth syndrome (BTHS), an X-linked human disease (PMID: 16973164). BTHS patients seem to lack acyl specificity and consequently, many potential cardiolipin species can exist (PMID: 16226238).

Steps
1. NADH + Dihydroxyacetone phosphate + Hydrogen Ion => NAD + Glycerol 3-phosphate; catalysed by Glycerol-3-phosphate dehydrogenase [NAD(+)], cytoplasmic (GPD1)
2. Isododecanoyl-CoA + Glycerol 3-phosphate => Coenzyme A + LPA(i-12:0/0:0); catalysed by Glycerol-3-phosphate acyltransferase 1, mitochondrial (GPAM)
3. LPA(i-12:0/0:0) + Isooctadecanoyl-CoA => Coenzyme A + PA(i-12:0/i-18:0); catalysed by 1-acyl-sn-glycerol-3-phosphate acyltransferase epsilon (AGPAT5)
4. Cytidine triphosphate + PA(i-12:0/i-18:0) => CDP-DG(i-12:0/i-18:0) + Pyrophosphate; catalysed by Phosphatidate cytidylyltransferase 2 (CDS2); EC 2.7.7.41
5. CDP-DG(i-12:0/i-18:0) + Glycerol 3-phosphate => Cytidine monophosphate + PGP(i-12:0/i-18:0); catalysed by CDP-diacylglycerol--glycerol-3-phosphate 3-phosphatidyltransferase, mitochondrial (PGS1); EC 2.7.8.5
6. Water + PGP(i-12:0/i-18:0) => PG(i-12:0/i-18:0) + Phosphate; catalysed by Phosphatidylglycerophosphatase and protein-tyrosine phosphatase 1 (PTPMT1)
7. CDP-DG(i-15:0/i-22:0) + PG(i-12:0/i-18:0) => Cytidine monophosphate + CL(i-12:0/i-18:0/i-15:0/i-22:0); catalysed by Cardiolipin synthase (CRLS1)

Linked pathways
Glycolysis via Dihydroxyacetone phosphate

Proteins
Phosphatidate cytidylyltransferase 2 (CDS2, O95674); Cardiolipin synthase (CRLS1, Q9UJA2); CDP-diacylglycerol--glycerol-3-phosphate 3-phosphatidyltransferase, mitochondrial (PGS1, Q32NB8); Glycerol-3-phosphate acyltransferase 1, mitochondrial (GPAM, Q9HCL2); Glycerol-3-phosphate dehydrogenase [NAD(+)], cytoplasmic (GPD1, P21695); Phosphatidylglycerophosphatase and protein-tyrosine phosphatase 1 (PTPMT1, Q8WUK0); 1-acyl-sn-glycerol-3-phosphate acyltransferase epsilon (AGPAT5, Q9NUQ2)

Metabolites
CDP-DG(i-12:0/i-18:0); CDP-DG(i-15:0/i-22:0); CL(i-12:0/i-18:0/i-15:0/i-22:0); Coenzyme A; Cytidine monophosphate; Cytidine triphosphate; Dihydroxyacetone phosphate; Glycerol 3-phosphate; Hydrogen Ion; Isododecanoyl-CoA; Isooctadecanoyl-CoA; LPA(i-12:0/0:0); NAD; NADH; PA(i-12:0/i-18:0); PG(i-12:0/i-18:0); PGP(i-12:0/i-18:0); Phosphate; Pyrophosphate; Water

References
PMID 16678169, PMID 21173190, PMID 22409430, PMID 18238778, PMID 16460752, PMID 24549054, PMID 7772607, PMID 14702039, PMID 17974005